Lysine biosynthesis in an organism or community that the file does not name
Subsystem of allOutput (diCenzo-GC/S_meliloti_pSymA_swapping), a genome-scale metabolic model of an organism or community that the file does not name. It holds 10 reactions and 8 genes.
The model file names no subsystems; reactions are grouped by the subsystem or pathway that their identifiers have in BiGG, VMH, KEGG or MetaCyc, so a group may be only a fragment of its pathway.

- H2O + N-acetyl-LL-2,6-diaminopimelate <-> Acetate + LL-2,6-Diaminopimelate in the cytosol. N6-Acetyl-LL-2,6-diaminoheptanedioate amidohydrolase (EC 3.5.1.47), encoded by Annotated_BL225C.CDS.7327.
- H2O + N-Succinyl-L-2,6-diaminopimelate <-> Succinate + LL-2,6-Diaminopimelate in the cytosol. N-Succinyl-LL-2,6-diaminoheptanedioate amidohydrolase (EC 3.5.1.18), encoded by Annotated_BL225C.CDS.7205.
- LL-2,6-Diaminopimelate <-> meso-2,6-Diaminopimelate in the cytosol. LL-2,6-Diaminoheptanedioate 2-epimerase (EC 5.1.1.7), encoded by Annotated_BL225C.CDS.10146.
- H+ + meso-2,6-Diaminopimelate -> CO2 + L-Lysine in the cytosol. meso-2,6-Diaminoheptanedioate carboxy-lyase (EC 4.1.1.20), encoded by Annotated_BL225C.CDS.9612.
- ATP + meso-2,6-Diaminopimelate + UDP-N-acetylmuramoyl-L-alanyl-D-glutamate -> H+ + Phosphate + ADP + UDP-N-acetylmuramoyl-L-alanyl-D-gamma-glutamyl-meso-2-6-diaminopimelate in the cytosol. UDP-N-acetylmuramoyl-L-alanyl-D-glutamate:meso-2,6- (EC 6.3.2.13), encoded by Annotated_BL225C.CDS.9135.
- ATP + UDP-N-acetylmuramoyl-L-alanyl-D-gamma-glutamyl-meso-2-6-diaminopimelate + Ala-Ala -> H+ + Phosphate + ADP + UDP-N-acetylmuramoyl-L-alanyl-D-glutamyl-6-carboxy-L-lysyl-D-alanyl- D-alanine in the cytosol. UDP-N-acetylmuramoyl-L-alanyl-D-glutamyl-meso-2,6- (EC 6.3.2.10, 6.3.2.15), encoded by Annotated_BL225C.CDS.9134.
- L-2-Amino-6-oxopimelate -> H2O + H+ + tetrahydrodipicolinate in the cytosol. rxn03012 (EC 3.5.99.-), encoded by unknown gene (can also be spontaneous).
- NADP + tetrahydrodipicolinate <-> NADPH + H+ + Dihydrodipicolinate in the cytosol. 2,3,4,5-Tetrahydrodipicolinate:NADP+ oxidoreductase (EC 1.3.1.26), encoded by Annotated_BL225C.CDS.10405.
- H2O + Succinyl-CoA + tetrahydrodipicolinate <-> CoA + N-Succinyl-L-2-amino-6-oxopimelate in the cytosol. Succinyl-CoA:2,3,4,5-tetrahydropyridine-2,6-dicarboxylate (EC 2.3.1.117), encoded by Annotated_BL225C.CDS.70.
- L-Glutamate + N-Succinyl-L-2-amino-6-oxopimelate -> 2-Oxoglutarate + N-Succinyl-L-2,6-diaminopimelate in the cytosol. N-Succinyl-L-2,6-diaminoheptanedioate:2-ocoglytarate (EC 2.6.1.17), encoded by unknown gene.